AGORA2 Pseudomonas stutzeri 28a24, a genome-scale metabolic model of Pseudomonas stutzeri 28a24: subsystems with one or two reactions
Reactions are grouped by the subsystem they have in other AGORA2 strains.

Carbon fixation pathways in prokaryotes
1. 3-Hydroxypropionyl-CoA hydro-lyase (3HPCOAHL)
   3-hydroxypropanoyl-CoA(4-) <=> H2O + acryloyl-CoA(4-)  (cytoplasm)
   Genes: Pseudomonas_stutzeri_28a24__.RAST.CDS.4177 or Pseudomonas_stutzeri_28a24__.RAST.CDS.4302 or Pseudomonas_stutzeri_28a24__.RAST.CDS.1087 or Pseudomonas_stutzeri_28a24__.RAST.CDS.2786

Aminobenzoate degradation
1. 4-Nitrophenyl phosphate phosphohydrolase (4NTPPH2), EC 3.1.3.1, 3.1.3.2, 3.1.3.41
   4-nitrophenyl phosphate(2-) + H2O => H+ + phosphate + 4-Hydroxynitrobenzene, p-Nitrophenol  (cytoplasm)
   Genes: Pseudomonas_stutzeri_28a24__.RAST.CDS.3565
2. Acylamide aminohydrolase (BZAMAH), EC 3.5.1.4
   Benzamide + H2O => benzoate + Ammonium  (cytoplasm)
   Genes: Pseudomonas_stutzeri_28a24__.RAST.CDS.3112

Transport, extracellular
1. Benzamide diffusion extracellular to periplasm (BZAMtex)
   Benzamide [extracellular] <=> Benzamide [periplasm]

Nucleotide sugar metabolism
1. Glucose-1-Phosphate Thymidylyltransferase (G1PTT), EC 2.7.7.24
   dTTP + D-Glucose 1-phosphate + H+ => dTDP-glucose(2-) + Diphosphate  (cytoplasm)
   Genes: Pseudomonas_stutzeri_28a24__.RAST.CDS.4256
2. DTDPglucose 4, 6-Dehydratase (TDPGDH), EC 4.2.1.46
   dTDP-glucose(2-) => dTDP-4-dehydro-6-deoxy-alpha-D-glucose(2-) + H2O  (cytoplasm)
   Genes: Pseudomonas_stutzeri_28a24__.RAST.CDS.4196 or Pseudomonas_stutzeri_28a24__.RAST.CDS.4255

Galactose metabolism
1. UTP-Glucose-1-Phosphate Uridylyltransferase (GALU), EC 2.7.7.9
   D-Glucose 1-phosphate + H+ + UTP <=> Diphosphate + UDPglucose  (cytoplasm)
   Genes: Pseudomonas_stutzeri_28a24__.RAST.CDS.2275
2. UDPglucose 4-Epimerase (UDPG4E), EC 5.1.3.2
   UDPglucose <=> UDP-D-galactose(2-)  (cytoplasm)
   Genes: Pseudomonas_stutzeri_28a24__.RAST.CDS.79 or Pseudomonas_stutzeri_28a24__.RAST.CDS.2808 or Pseudomonas_stutzeri_28a24__.RAST.CDS.2584 or Pseudomonas_stutzeri_28a24__.RAST.CDS.690 or Pseudomonas_stutzeri_28a24__.RAST.CDS.2254

tRNA Charging
1. glutamyl-tRNA reductase (GLUTRR), EC 1.2.1.70
   L-Glutamyl-tRNA(Glu) + H+ + NADPH => L-Glutamate 1-semialdehyde + NADP+ + tRNA (Glu)  (cytoplasm)
   Genes: Pseudomonas_stutzeri_28a24__.RAST.CDS.3331
2. Glutamyl-tRNA synthetase (GLUTRS), EC 6.1.1.17
   ATP + L-glutamate + tRNA (Glu) => AMP + L-Glutamyl-tRNA(Glu) + Diphosphate  (cytoplasm)
   Genes: Pseudomonas_stutzeri_28a24__.RAST.CDS.1534

Miscellaneous
1. Carboxylic Acid Dissociation (H2CO3D), EC 4.2.1.1
   CO2 + H2O <=> H+ + Bicarbonate  (cytoplasm)
   Genes: Pseudomonas_stutzeri_28a24__.RAST.CDS.234 or Pseudomonas_stutzeri_28a24__.RAST.CDS.104 or Pseudomonas_stutzeri_28a24__.RAST.CDS.3356 or Pseudomonas_stutzeri_28a24__.RAST.CDS.296

Biosynthesis of siderophore group nonribosomal peptides
1. isochorismatase (ICHORT), EC 3.3.2.1
   H2O + Isochorismate => 2,3-Dihydro-2,3-dihydroxybenzoate + Pyruvate  (cytoplasm)
   Genes: Pseudomonas_stutzeri_28a24__.RAST.CDS.2067 or Pseudomonas_stutzeri_28a24__.RAST.CDS.1706 or Pseudomonas_stutzeri_28a24__.RAST.CDS.3103 or Pseudomonas_stutzeri_28a24__.RAST.CDS.2914

Squalene and cholesterol synthesis
1. Isopentenyl-Diphosphate D-Isomerase (IPDDI), EC 5.3.3.2
   Isopentenyl diphosphate <=> Dimethylallyl diphosphate  (cytoplasm)
   Genes: Pseudomonas_stutzeri_28a24__.RAST.CDS.3881 or Pseudomonas_stutzeri_28a24__.RAST.CDS.3882

Oxidative phosphorylation
1. Inorganic Diphosphatase (PPA), EC 3.6.1.1
   H2O + Diphosphate => H+ + 2 phosphate  (cytoplasm)
   Genes: Pseudomonas_stutzeri_28a24__.RAST.CDS.3660

Selenoamino acid metabolism
1. Selenophosphate Synthase (SELNPS), EC 2.7.9.3
   ATP + H2O + Selenide => AMP + phosphate + Selenophosphate  (cytoplasm)
   Genes: Pseudomonas_stutzeri_28a24__.RAST.CDS.4148 or Pseudomonas_stutzeri_28a24__.RAST.CDS.1805

Drug metabolism
1. NAD(P) transhydrogenase, periplasmatic (THD2pp), EC 1.6.1.1
   2 H+ [periplasm] + NADH [cytoplasm] + NADP+ [cytoplasm] => 2 H+ [cytoplasm] + NAD+ [cytoplasm] + NADPH [cytoplasm]

Bile acid synthesis
1. Xanthosine-5-Phosphate:Ammonia Ligase (AMP-Forming) (r0301), EC 6.3.4.1
   ATP + Ammonium + Xanthosine 5-phosphate => AMP + GMP + 2 H+ + Diphosphate  (cytoplasm)